One subsystem of blankName (saracardoso/Metabolic_Models), a genome-scale metabolic model of Homo sapiens: 40 reactions and 25 genes.

reaction | equation | compartment | EC | gene rule | PMID
MAR00859 | LacCer pool + UDP-N-acetylglucosamine → H+ + lc3Cer + UDP | cytosol | 2.4.1.206 | B3GNT5 | -
MAR00860 | lc3Cer + UDP-galactose → H+ + lc4Cer + UDP | cytosol | 2.4.1.86 | B3GALT2 or B3GALT1 or B3GALT5 | -
MAR00864 | GDP-L-fucose + lc4Cer → GDP + H+ + IV2Fuc-Lc4Cer | cytosol | 2.4.1.69 | FUT1 or FUT2 | -
MAR00867 | IV2Fuc-Lc4Cer + UDP-N-acetyl-D-galactosamine → H+ + type I A glycolipid + UDP | cytosol | 2.4.1.40 | ABO | -
MAR00870 | GDP-L-fucose + type I A glycolipid → fucacgalfucgalacglcgalgluside heparan sulfate + GDP + H+ | cytosol | 2.4.1.65 | FUT5 or FUT6 or FUT3 | -
MAR00868 | IV2Fuc-Lc4Cer + UDP-galactose → H+ + type I B glycolipid + UDP | cytosol | 2.4.1.37 | ABO | -
MAR00873 | G00040 + GDP + H+ ⇌ GDP-L-fucose + type I B glycolipid | cytosol | 2.4.1.65 | FUT5 or FUT6 or FUT3 | -
MAR00866 | G00038 + GDP-L-fucose → GDP + H+ + type I B glycolipid | cytosol | 2.4.1.69 | FUT1 or FUT2 | - Closed in the default model.
MAR00878 | GDP-L-fucose + sialyl-3-paragloboside → GDP + H+ + IV3NeuAc,III3Fuc-nLc4Cer | cytosol | 2.4.1.152, 2.4.1.- | FUT9 or FUT7 or FUT4 | - Closed in the default model.
MAR00883 | GDP-L-fucose + paragloboside → GDP + H+ + IV2Fuc-nLc4Cer | cytosol | 2.4.1.69 | FUT1 or FUT2 | -
MAR00884 | IV2Fuc-nLc4Cer + UDP-N-acetyl-D-galactosamine → H+ + type II A antigen + UDP | cytosol | 2.4.1.40 | ABO | -
MAR00885 | type II A antigen + UDP-galactose → G00057 + H+ + UDP | cytosol | 2.4.1.- | - | -
MAR00886 | G00057 + GDP-L-fucose → GDP + H+ + type III H glycolipid | cytosol | 2.4.1.69 | FUT1 or FUT2 | -
MAR00887 | type III H glycolipid + UDP-N-acetyl-D-galactosamine → H+ + type III A glycolipid + UDP | cytosol | 2.4.1.40 | ABO | -
MAR00893 | GDP-L-fucose + nLc8Cer → G00084 + GDP + H+ | cytosol | 2.4.1.152, 2.4.1.65, 2.4.1.- | FUT5 or FUT6 or FUT3 or FUT9 or FUT4 | - Closed in the default model.
MAR00894 | G00084 + GDP-L-fucose → G00085 + GDP + H+ | cytosol | 2.4.1.152, 2.4.1.65, 2.4.1.- | FUT5 or FUT6 or FUT3 or FUT9 or FUT4 | - Closed in the default model.
MAR00895 | G00085 + GDP-L-fucose → G00086 + GDP + H+ | cytosol | 2.4.1.152, 2.4.1.65, 2.4.1.- | FUT5 or FUT6 or FUT3 or FUT9 or FUT4 | - Closed in the default model.
MAR00898 | GDP-L-fucose + nLc6Cer → GDP + H+ + VI2Fuc-nLc6 | cytosol | 2.4.1.69 | FUT1 or FUT2 | -
MAR00899 | GDP-L-fucose + VI2Fuc-nLc6 → G00081 + GDP + H+ | cytosol | 2.4.1.152, 2.4.1.65, 2.4.1.- | FUT5 or FUT6 or FUT3 or FUT9 or FUT4 | - Closed in the default model.
MAR00900 | G00081 + GDP-L-fucose → G00082 + GDP + H+ | cytosol | 2.4.1.152, 2.4.1.65, 2.4.1.- | FUT5 or FUT6 or FUT3 or FUT9 or FUT4 | - Closed in the default model.
MAR00901 | UDP-galactose + VI2Fuc-nLc6 → G00083 + H+ + UDP | cytosol | 2.4.1.37 | ABO | -
MAR00902 | UDP-N-acetyl-D-galactosamine + VI2Fuc-nLc6 → G00072 + H+ + UDP | cytosol | 2.4.1.40 | ABO | -
MAR00903 | G00072 + UDP-galactose → G00073 + H+ + UDP | cytosol | 2.4.1.- | - | -
MAR00904 | G00073 + GDP-L-fucose → G00074 + GDP + H+ | cytosol | 2.4.1.69 | FUT1 or FUT2 | -
MAR00905 | G00074 + UDP-N-acetyl-D-galactosamine → H+ + type IIIAb + UDP | cytosol | 2.4.1.40 | ABO | -
MAR00908 | GDP-L-fucose + iso-nLc8Cer → GDP + H+ + monofucosyllactoisooctaosylceramide | cytosol | 2.4.1.69 | FUT1 or FUT2 | -
MAR00909 | GDP-L-fucose + monofucosyllactoisooctaosylceramide → G00079 + GDP + H+ | cytosol | 2.4.1.69 | FUT1 or FUT2 | -
MAR00911 | GDP-L-fucose + nLc6Cer → GDP + H+ + III3Fuc-nLc6Cer | cytosol | 2.4.1.152, 2.4.1.65, 2.4.1.- | FUT5 or FUT6 or FUT3 or FUT9 or FUT4 | - Closed in the default model.
MAR00865 | lc4Cer + UDP-galactose → G00038 + H+ + UDP | cytosol | 2.4.1.87 | GBGT1 | - Closed in the default model.
MAR00875 | lc3Cer + UDP-galactose → H+ + paragloboside + UDP | cytosol | 2.4.1.- | B4GALT1 or B4GALT2 or B4GALT4 or B4GALT3 | -
MAR00876 | CMP-N-acetylneuraminate + paragloboside → CMP + H+ + sialyl-3-paragloboside | cytosol | 2.4.99.10 | ST3GAL6 | -
MAR00877 | CMP-N-acetylneuraminate + sialyl-3-paragloboside → 3,8-LD1 + CMP + H+ | cytosol | 2.4.99.8 | ST8SIA1 | -
MAR00889 | paragloboside + UDP-N-acetylglucosamine → H+ + nLc5Cer + UDP | cytosol | 2.4.1.149, 2.4.1.- | B3GNT2 or B4GAT1 or B3GNT4 or B3GNT3 | -
MAR00890 | nLc5Cer + UDP-galactose → H+ + nLc6Cer + UDP | cytosol | 2.4.1.- | B4GALT1 or B4GALT2 or B4GALT4 or B4GALT3 | -
MAR00891 | nLc6Cer + UDP-N-acetylglucosamine → H+ + nLc7Cer + UDP | cytosol | 2.4.1.149, 2.4.1.- | B3GNT2 or B4GAT1 or B3GNT4 or B3GNT3 | - Closed in the default model.
MAR00892 | nLc7Cer + UDP-galactose → H+ + nLc8Cer + UDP | cytosol | 2.4.1.- | B3GNT3 | - Closed in the default model.
MAR00906 | nLc6Cer + UDP-N-acetylglucosamine → G00077 + H+ + UDP | cytosol | 2.4.1.150 | GCNT2 | -
MAR00907 | G00077 + UDP-galactose → H+ + iso-nLc8Cer + UDP | cytosol | 2.4.1.- | - | -
MAR00910 | CMP-N-acetylneuraminate + nLc6Cer → CMP + H+ + VI3NeuAc-nLc6Cer | cytosol | 2.4.99.10 | ST3GAL6 | -
MAR00912 | sphingosine + UDP-galactose ⇌ H+ + psychosine + UDP | cytosol | 2.4.1.23 | - | -

Genes: B3GNT5, B3GALT2, B3GALT1, B3GALT5, FUT1, FUT2, GBGT1, ABO, FUT5, FUT6, FUT3, B4GALT1, B4GALT2, B4GALT4, B4GALT3, ST3GAL6, ST8SIA1, FUT9, FUT7, FUT4, B3GNT2, B4GAT1, B3GNT4, B3GNT3, GCNT2

Subsystem: Glycosphingolipid biosynthesis-lacto and neolacto series